Histidine Biosynthesis in Paramagnetospirillum magneticum
Subsystem of Magnetospirillum magneticum AMB-1 SEED model (ModelSEED/ProjectNotebooks), a genome-scale metabolic model of Paramagnetospirillum magneticum. It holds 8 reactions and 10 genes.

reaction | equation | compartment | EC | gene rule | PMID
rxn02320: 5-Amino-2-oxopentanoate:2-oxoglutarate aminotransferase | 2-Oxoglutarate + L-histidinol-phosphate <=> L-Glutamate + imidazole acetol-phosphate | cytosol | 2.6.1.9 | peg.126 and peg.3567 | -
rxn02159: L-Histidinol:NAD+ oxidoreductase | NAD + L-Histidinol <=> NADH + H+ + L-Histidinal | cytosol | 1.1.1.23 | peg.2991 | -
rxn00863: L-Histidinal:NAD+ oxidoreductase | H2O + NAD + L-Histidinal <=> NADH + 2 H+ + L-Histidine | cytosol | 1.1.1.23 | peg.2991 | -
rxn00789: 1-(5-Phospho-D-ribosyl)-ATP:pyrophosphate phosphoribosyl-transferase | ATP + PRPP => PPi + Phosphoribosyl-ATP | cytosol | 2.4.2.17 | peg.2862 and peg.2992 | -
rxn02834: Phosphoribosyl-ATP pyrophosphohydrolase | H2O + Phosphoribosyl-ATP => PPi + Phosphoribosyl-AMP | cytosol | 3.6.1.31 | peg.2028 and peg.4072 | -
rxn02835: 1-(5-phospho-D-ribosyl)-AMP 1,6-hydrolase | H2O + Phosphoribosyl-AMP <=> phosphoribosylformiminoaicar-phosphate | cytosol | 3.5.4.19 | peg.2028 and peg.4072 | -
rxn03135: Imidazole-glycerol-3-phosphate synthase | L-Glutamine + phosphoribulosylformimino-AICAR-phosphate => L-Glutamate + H+ + D-erythro-imidazol-glycerol-phosphate + AICAR | cytosol | 2.4.2.- | peg.4073 and peg.4075 | -
rxn02473: D-erythro-1-(Imidazol-4-yl)glycerol 3-phosphate hydro-lyase | D-erythro-imidazol-glycerol-phosphate => H2O + imidazole acetol-phosphate | cytosol | 4.2.1.19 | peg.4076 | -